# Fatty acid metabolism - Methanococcus maripaludis DSM 2067
KEGG pathway mmad01212
Organism: Methanococcus maripaludis DSM 2067 (Prokaryotes > Archaea > Methanobacteriota > Methanococcus)
Projected from a reference pathway through KEGG orthologs, so not all of it need apply to this organism.
Class: Pathway map

## Reactions
* 3-Oxohexanoyl-CoA <=> Butanoyl-CoA + Acetyl-CoA. Acetyl-CoA + Butanoyl-CoA <=> CoA + 3-Oxohexanoyl-CoA (R01177, EC 2.3.1.9). Catalysed by acetyl-CoA C-acetyltransferase: MMJJ_16330.
* Acetoacetyl-CoA <=> Acetyl-CoA. 2 Acetyl-CoA <=> CoA + Acetoacetyl-CoA (R00238, EC 2.3.1.9). Catalysed by acetyl-CoA C-acetyltransferase: MMJJ_16330.
